Fatty acid biosynthesis in Lactiplantibacillus plantarum
Subsystem of Lactobacillus plantarum strain CIF17AN8 (Tjmoutinho/Lactobacillus), a genome-scale metabolic model of Lactiplantibacillus plantarum. It holds 18 reactions and 5 genes.
The model file names no subsystems; reactions are grouped by the subsystem or pathway that their identifiers have in BiGG, VMH, KEGG or MetaCyc, so a group may be only a fragment of its pathway.

- NADH + 2 H+ + (2E)-Dodecenoyl-[acp] -> NAD + Dodecanoyl-ACP in the cytosol. Dodecanoyl-[acyl-carrier protein]:malonyl-CoA C-acyltransferase(decarboxylating, oxoacyl- and enoyl-reducing) (EC 1.3.1.9, 2.3.1.86), encoded by 1590_._347_._peg_._12.
- Dodecanoyl-ACP + Malonyl-acyl-carrierprotein- -> CO2 + 3-oxotetradecanoyl-acp + ACP in the cytosol. dodecanoyl-[acyl-carrier-protein]:malonyl-[acyl-carrier-protein] C-acyltransferase (decarboxylating) (EC 2.3.1.179, 2.3.1.180, 2.3.1.41), encoded by (1590_._347_._peg_._1106 or 1590_._347_._peg_._22) and 1590_._347_._peg_._18.
- CoA + H+ + hexadecanoyl-acp <-> Palmitoyl-CoA + ACP in the cytosol. [Acyl-carrier-protein] acetyltransferase, encoded by 1590_._347_._peg_._20.
- H+ + Malonyl-CoA + ACP <-> CoA + Malonyl-acyl-carrierprotein- in the cytosol. Malonyl-CoA:[acyl-carrier-protein] S-malonyltransferase (EC 2.3.1.39, 2.3.1.85, 2.3.1.86), encoded by 1590_._347_._peg_._20.
- Butyryl-ACP + Malonyl-acyl-carrierprotein- -> CO2 + 3-Oxohexanoyl-[acp] + ACP in the cytosol. butyryl-[acyl-carrier protein]:malonyl-[acyl-carrier-protein] C-acyltransferase (decarboxylating) (EC 2.3.1.179, 2.3.1.180, 2.3.1.41), encoded by (1590_._347_._peg_._1106 or 1590_._347_._peg_._22) and 1590_._347_._peg_._18.
- Acetyl-CoA + ACP <-> CoA + Acetyl-ACP in the cytosol. acetyl-CoA:[acyl-carrier-protein] S-acetyltransferase (EC 2.3.1.179, 2.3.1.180, 2.3.1.38), encoded by (1590_._347_._peg_._1106 or 1590_._347_._peg_._22) and 1590_._347_._peg_._18.
- Malonyl-acyl-carrierprotein- + Acetyl-ACP -> CO2 + Acetoacetyl-ACP + ACP in the cytosol. Acyl-[acyl-carrier-protein]:malonyl-[acyl-carrier-protein] C-acyltransferase (decarboxylating) (EC 2.3.1.179, 2.3.1.180, 2.3.1.41), encoded by (1590_._347_._peg_._1106 or 1590_._347_._peg_._22) and 1590_._347_._peg_._18.
- H+ + Hexanoyl-ACP + Malonyl-acyl-carrierprotein- -> CO2 + 3-oxooctanoyl-acp + ACP in the cytosol. hexanoyl-[acyl-carrier protein]:malonyl-[acyl-carrier-protein] C-acyltransferase (decarboxylating) (EC 2.3.1.179, 2.3.1.180, 2.3.1.41), encoded by (1590_._347_._peg_._1106 or 1590_._347_._peg_._22) and 1590_._347_._peg_._18.
- Decanoyl-ACP + Malonyl-acyl-carrierprotein- -> CO2 + 3-oxododecanoyl-acp + ACP in the cytosol. Decanoyl-[acyl-carrier protein]:malonyl-[acyl-carrier-protein] C-acyltransferase (decarboxylating) (EC 2.3.1.179, 2.3.1.180, 2.3.1.41), encoded by (1590_._347_._peg_._1106 or 1590_._347_._peg_._22) and 1590_._347_._peg_._18.
- Myristoyl-ACP + Malonyl-acyl-carrierprotein- -> CO2 + 3-oxohexadecanoyl-acp + ACP in the cytosol. Tetradecanoyl-[acyl-carrier protein]:malonyl-[acyl-carrier-protein] C-acyltransferase (decarboxylating) (EC 2.3.1.179, 2.3.1.180, 2.3.1.41), encoded by (1590_._347_._peg_._1106 or 1590_._347_._peg_._22) and 1590_._347_._peg_._18.
- Octanoyl-ACP + Malonyl-acyl-carrierprotein- -> CO2 + 3-oxodecanoyl-acp + ACP in the cytosol. Octanoyl-[acyl-carrier protein]:malonyl-[acyl-carrier-protein] C-acyltransferase (decarboxylating) (EC 2.3.1.179, 2.3.1.180, 2.3.1.41), encoded by (1590_._347_._peg_._1106 or 1590_._347_._peg_._22) and 1590_._347_._peg_._18.
- NADH + 2 H+ + (2E)-Decenoyl-[acp] -> NAD + Decanoyl-ACP in the cytosol. Decanoyl-[acyl-carrier protein]:malonyl-CoA C-acyltransferase(decarboxylating, oxoacyl- and enoyl-reducing) (EC 1.3.1.9, 2.3.1.86), encoded by 1590_._347_._peg_._12.
- NADH + 2 H+ + But-2-enoyl-[acyl-carrier protein] -> NAD + Butyryl-ACP in the cytosol. Butyryl-[acyl-carrier protein]:malonyl-CoA C-acyltransferase(decarboxylating, oxoacyl- and enoyl-reducing) (EC 1.3.1.9, 2.3.1.86), encoded by 1590_._347_._peg_._12.
- NADH + H+ + (2E)-Octadecenoyl-[acp] <-> NAD + Stearoyl-[acyl-carrier protein] in the cytosol. rxn07579 (EC 1.3.1.-, 1.3.1.9), encoded by 1590_._347_._peg_._12.
- NADH + H+ + (2E)-Octenoyl-[acp] -> NAD + Octanoyl-ACP in the cytosol. Octanoyl-[acyl-carrier protein]:malonyl-CoA C-acyltransferase(decarboxylating, oxoacyl- and enoyl-reducing) (EC 1.3.1.9, 2.3.1.86), encoded by 1590_._347_._peg_._12.
- NADH + H+ + (2E)-Hexadecenoyl-[acp] -> NAD + hexadecanoyl-acp in the cytosol. Hexadecanoyl-[acyl-carrier protein]:malonyl-CoA C-acyltransferase(decarboxylating, oxoacyl- and enoyl-reducing) (EC 1.3.1.9, 2.3.1.86), encoded by 1590_._347_._peg_._12.
- NADH + 2 H+ + (2E)-Tetradecenoyl-[acp] -> NAD + Myristoyl-ACP in the cytosol. Tetradecanoyl-[acyl-carrier protein]:malonyl-CoA C-acyltransferase(decarboxylating, oxoacyl- and enoyl-reducing) (EC 1.3.1.9, 2.3.1.86), encoded by 1590_._347_._peg_._12.
- NADH + H+ + (2E)-Hexenoyl-[acp] -> NAD + Hexanoyl-ACP in the cytosol. Hexanoyl-[acyl-carrier protein]:malonyl-CoA C-acyltransferase(decarboxylating, oxoacyl- and enoyl-reducing) (EC 1.3.1.9, 2.3.1.86), encoded by 1590_._347_._peg_._12.

Genes: 1590_._347_._peg_._1106, 1590_._347_._peg_._22, 1590_._347_._peg_._18, 1590_._347_._peg_._12, 1590_._347_._peg_._20